Nostoc-punctiforme (paromita98/RECONSTRUCTION-OF-GENOME-SCALE-METABOLIC-MODEL): brassinolide biosynthesis II
Organism: Nostoc punctiforme
22 reactions and 1 gene.

1. 3beta-Hydroxyandrost-5-en-17-one:NAD+ 3-oxidoreductase/delta5-delta-4 isomerase, EC 5.3.3.1
   NAD + DHA <=> H+ + NADH + Androstenedione  (cytosol)
   Genes: NC_010628_1_8072991_8071549
   KEGG R01837; MetaNetX MNXR107198

2. 3beta-Hydroxyandrost-5-en-17-one:NADP+ 3-oxidoreductase, EC 5.3.3.1
   NADP + DHA <=> H+ + NADPH + Androstenedione  (cytosol)
   Genes: NC_010628_1_8072991_8071549

3. Pregnenolone:NAD+ 3-oxidoreductase, EC 5.3.3.1
   NAD + Pregnenolone <=> H+ + NADH + Progesterone  (cytosol)
   Genes: NC_010628_1_8072991_8071549
   KEGG R02216; MetaNetX MNXR107382

4. Pregnenolone:NADP+ 3-oxidoreductase, EC 5.3.3.1
   NADP + Pregnenolone <=> H+ + NADPH + Progesterone  (cytosol)
   Genes: NC_010628_1_8072991_8071549

5. Testosterone delta5-delat4-isomerase, EC 5.3.3.1
   H+ + NADH + Testosterone <=> NAD + Androstenediol  (cytosol)
   Genes: NC_010628_1_8072991_8071549
   KEGG R02499; MetaNetX MNXR107545

6. Testosterone delta5-delat4-isomerase, EC 5.3.3.1
   H+ + NADPH + Testosterone <=> NADP + Androstenediol  (cytosol)
   Genes: NC_010628_1_8072991_8071549

7. 3-Oxo-delta5-steroid delta5-delat4-isomerase, EC 5.3.3.1
   3-Oxo-delta5-steroid <=> 3-Oxo-delta4-steroid  (cytosol)
   Genes: NC_010628_1_8072991_8071549
   KEGG R02644; MetaNetX MNXR107639

8. Cortisol delta5-delat4-isomerase, EC 5.3.3.1
   H+ + NADH + Cortisol <=> NAD + 11beta,17alpha,21-Trihydroxypregnenolone  (cytosol)
   Genes: NC_010628_1_8072991_8071549
   KEGG R02840; MetaNetX MNXR107768

9. Cortisol delta5-delat4-isomerase, EC 5.3.3.1
   H+ + NADPH + Cortisol <=> NADP + 11beta,17alpha,21-Trihydroxypregnenolone  (cytosol)
   Genes: NC_010628_1_8072991_8071549

10. 17alpha-Hydroxypregnenolone:NAD+ 3-oxidoreductase, EC 5.3.3.1
   NAD + 17alpha-Hydroxypregnenolone <=> H+ + NADH + 17alpha-Hydroxyprogesterone  (cytosol)
   Genes: NC_010628_1_8072991_8071549
   KEGG R03327; MetaNetX MNXR108096

11. 17alpha-Hydroxypregnenolone:NADP+ 3-oxidoreductase, EC 5.3.3.1
   NADP + 17alpha-Hydroxypregnenolone <=> H+ + NADPH + 17alpha-Hydroxyprogesterone  (cytosol)
   Genes: NC_010628_1_8072991_8071549

12. 21-Hydroxypregnenolone:NAD+ 3-oxidoreductase, EC 5.3.3.1
   NAD + 21-Hydroxypregnenolone <=> H+ + NADH + DOC  (cytosol)
   Genes: NC_010628_1_8072991_8071549
   KEGG R04163; MetaNetX MNXR108701

13. 21-Hydroxypregnenolone:NADP+ 3-oxidoreductase, EC 5.3.3.1
   NADP + 21-Hydroxypregnenolone <=> H+ + NADPH + DOC  (cytosol)
   Genes: NC_010628_1_8072991_8071549

14. 16alpha-Hydroxyandrost-4-ene-3,17-dione delta5-delat4-isomerase, EC 5.3.3.1
   H+ + NADH + 4-Androsten-16alpha-ol-3,17-dione <=> NAD + 16alpha-Hydroxydehydroepiandrosterone  (cytosol)
   Genes: NC_010628_1_8072991_8071549
   KEGG R04678; MetaNetX MNXR109040

15. 16alpha-Hydroxyandrost-4-ene-3,17-dione delta5-delat4-isomerase, EC 5.3.3.1
   H+ + NADPH + 4-Androsten-16alpha-ol-3,17-dione <=> NADP + 16alpha-Hydroxydehydroepiandrosterone  (cytosol)
   Genes: NC_010628_1_8072991_8071549

16. 11-Deoxycortisol delta5-delat4-isomerase, EC 5.3.3.1
   H+ + NADH + Cortodoxone <=> NAD + 17alpha,21-Dihydroxypregnenolone  (cytosol)
   Genes: NC_010628_1_8072991_8071549
   KEGG R04849; MetaNetX MNXR109163

17. 11-Deoxycortisol delta5-delat4-isomerase, EC 5.3.3.1
   H+ + NADPH + Cortodoxone <=> NADP + 17alpha,21-Dihydroxypregnenolone  (cytosol)
   Genes: NC_010628_1_8072991_8071549

18. Delta5-3-ketosteroid isomerase, EC 5.3.3.1
   Campesterol <=> Campest-4-en-3beta-ol  (cytosol)
   Genes: NC_010628_1_8072991_8071549
   MetaNetX MNXR111066

19. 3beta-hydroxycholanate 3-dehydrogenase (NAD+) forming isoLCA, EC 1.1.1.391
   NAD + Isolithocholate <=> H+ + NADH + 3-Oxo-5beta-cholanate  (cytosol)

20. 3beta-hydroxycholanate 3-dehydrogenase (NADP+) forming isoLCA, EC 1.1.1.393
   NADP + Isolithocholate <=> H+ + NADPH + 3-Oxo-5beta-cholanate  (cytosol)

21. 3beta-hydroxycholanate 3-dehydrogenase (NAD+) forming isoDCA
   NAD + 3beta,12alpha-dihydroxy-5beta-cholan-24-oate <=> H+ + NADH + (5beta,12alpha)-12-hydroxy-3-oxocholan-24-oate  (cytosol)

22. 3beta-hydroxycholanate 3-dehydrogenase (NADP+) forming isoDCA, EC 1.1.1.393
   NADP + 3beta,12alpha-dihydroxy-5beta-cholan-24-oate <=> H+ + NADPH + (5beta,12alpha)-12-hydroxy-3-oxocholan-24-oate  (cytosol)